Lactobacillus plantarum strain LL441 (Tjmoutinho/Lactobacillus): Sphingolipid metabolism
Organism: Lactiplantibacillus plantarum
4 reactions and 3 genes.
The model file names no subsystems; reactions are grouped by the subsystem or pathway that their identifiers have in BiGG, VMH, KEGG or MetaCyc, so a group may be only a fragment of its pathway.

- H2O + LacCer ⇌ Galactose + Glucocerebroside in the cytosol. beta-D-Galactosyl-1,4-beta-D-glucosylceramide galactohydrolase (EC 3.2.1.23), encoded by 1590_._309_._peg_._906.
- H2O + LacCer ⇌ beta D-Galactose + Glucocerebroside in the cytosol. beta-D-Galactosyl-1,4-beta-D-glucosylceramide galactohydrolase (EC 3.2.1.23), encoded by 1590_._309_._peg_._906.
- H2O + Sphingomyelin ⇌ H+ + Ceramide + Phosphocholine in the cytosol. Sphingomyelin cholinephosphohydrolase (EC 3.1.4.12), encoded by 1590_._309_._peg_._984.
- CDPcholine + Sphingoid ⇌ CMP + H+ + Sphingosyl-phosphocholine in the cytosol. CDPcholine:sphingosine cholinephosphotransferase (EC 2.7.8.10), encoded by 1590_._309_._peg_._1934.

Genes: 1590_._309_._peg_._906, 1590_._309_._peg_._984, 1590_._309_._peg_._1934